Cardiolipin Biosynthesis CL(8:0/8:0/20:0/a-25:0) (SMP0346089)

Organism: Mus musculus
Category: Metabolite Pathway / Metabolic

Summary:
Cardiolipin (CL) is an important component of the inner mitochondrial membrane where it constitutes about 20% of the total lipid composition. It is essential for the optimal function of numerous enzymes that are involved in mitochondrial energy metabolism (Wikipedia). Cardiolipin biosynthesis occurs mainly in the mitochondria, but there also exists an alternative synthesis route for CDP-diacylglycerol that takes place in the endoplasmic reticulum. This second route may supplement this pathway. All membrane-localized enzymes are coloured dark green in the image. First, dihydroxyacetone phosphate (or glycerone phosphate) from glycolysis is used by the cytosolic enzyme glycerol-3-phosphate dehydrogenase [NAD(+)] to synthesize sn-glycerol 3-phosphate. Second, the mitochondrial outer membrane enzyme glycerol-3-phosphate acyltransferase esterifies an acyl-group to the sn-1 position of sn-glycerol 3-phosphate to form 1-acyl-sn-glycerol 3-phosphate (lysophosphatidic acid or LPA). Third, the enzyme 1-acyl-sn-glycerol-3-phosphate acyltransferase converts LPA into phosphatidic acid (PA or 1,2-diacyl-sn-glycerol 3-phosphate) by esterifying an acyl-group to the sn-2 position of the glycerol backbone. PA is then transferred to the inner mitochondrial membrane to continue cardiolipin synthesis. Fourth, magnesium-dependent phosphatidate cytidylyltransferase catalyzes the conversion of PA into CDP-diacylglycerol. Fifth, CDP-diacylglycerol--glycerol-3-phosphate 3-phosphatidyltransferase synthesizes phosphatidylglycerophosphate (PGP). Sixth, phosphatidylglycerophosphatase and protein-tyrosine phosphatase dephosphorylates PGP to form phosphatidylglycerol (PG). Last, cardiolipin synthase catalyzes the synthesis of cardiolipin by transferring a phosphatidyl group from a second CDP-diacylglycerol to PG. It requires a divalent metal cation cofactor.

Reactions among these elements:
1. Dihydroxyacetone phosphate + NADH => Glycerol 3-phosphate + NAD; catalyst: Glycerol-3-phosphate dehydrogenase [NAD(+)], cytoplasmic (Gpd1)
2. Octanoyl-CoA + Glycerol 3-phosphate => Coenzyme A + LysoPA(8:0/0:0); catalyst: Glycerol-3-phosphate acyltransferase (Gpam)
3. LysoPA(8:0/0:0) + Octanoyl-CoA => Coenzyme A + PA(8:0/8:0); catalyst: 1-Acyl-sn-glycerol-3-phosphate acyltransferase epsilon

Proteins:
Glycerol-3-phosphate dehydrogenase [NAD(+)], cytoplasmic (Gpd1, P13707); Glycerol-3-phosphate dehydrogenase [NAD(+)], cytoplasmic (Gpd1, Q5DTS5); 1-Acyl-sn-glycerol-3-phosphate acyltransferase epsilon (Agpat5, Q9D1E8); 1-acyl-sn-glycerol-3-phosphate acyltransferase epsilon (Agpat5, Q8CGN6); Phosphatidate cytidylyltransferase 2 (Cds2, Q99L43); Phosphatidate cytidylyltransferase 2 (Cds2, Q6NSU1); CDP-diacylglycerol--glycerol-3-phosphate 3-phosphatidyltransferase, mitochondrial (Pgs1, Q8BHF7); CDP-diacylglycerol--glycerol-3-phosphate 3-phosphatidyltransferase, mitochondrial (Pgs1, Q8R4R7); Phosphatidylglycerophosphatase and protein-tyrosine phosphatase 1 (Ptpmt1, Q66GT5); Phosphatidylglycerophosphatase and protein-tyrosine phosphatase 1 (Ptpmt1, Q9D622); Glycerol-3-phosphate acyltransferase; Cardiolipin synthase

Genes in the diagram:
Gpam, Crls1

Metabolites:
Coenzyme A; Cytidine monophosphate; Cytidine triphosphate; Dihydroxyacetone phosphate; Glycerol 3-phosphate; Hydrogen Ion; LysoPA(8:0/0:0); NAD; NADH; Octanoyl-CoA; PA(8:0/8:0); PG(16:0/16:0); Phosphate; Pyrophosphate; Water

References:
PMID 3027100, PMID 3755721, PMID 3015943, PMID 1721057, PMID 16682971, PMID 16141072